A KEGG organism pathway
Organism: Pseudomonas cannabina pv. alisalensis (Prokaryotes > Bacteria > other Gammaproteobacteria > Pseudomonas) (part 2 of 9)
Projected from a reference pathway through KEGG orthologs, so not all of it need apply to this organism.

## Reaction sequence 6
5. [Dihydrolipoyllysine-residue succinyltransferase] S-succinyldihydrolipoyllysine => Succinyl-CoA + Enzyme N6-(dihydrolipoyl)lysine. Succinyl-CoA + Enzyme N6-(dihydrolipoyl)lysine <=> CoA + [Dihydrolipoyllysine-residue succinyltransferase] S-succinyldihydrolipoyllysine (R02570, EC 2.3.1.61). Catalysed by 2-oxoglutarate dehydrogenase E2 component (dihydrolipoamide succinyltransferase): odhB (JGS08_16825).
6. Enzyme N6-(dihydrolipoyl)lysine <=> Enzyme N6-(lipoyl)lysine. Enzyme N6-(dihydrolipoyl)lysine + NAD+ <=> Enzyme N6-(lipoyl)lysine + NADH + H+ (R07618, EC 1.8.1.4). Catalysed by dihydrolipoyl dehydrogenase: lpdA (JGS08_16820).
7. Succinyl-CoA <=> Succinate. ATP + Succinate + CoA <=> ADP + Orthophosphate + Succinyl-CoA (R00405, EC 6.2.1.5). Catalysed by succinyl-CoA synthetase alpha subunit: sucD (JGS08_16810); succinyl-CoA synthetase beta subunit: sucC (JGS08_16815).
8. Succinate <=> Fumarate. Quinone + Succinate <=> Hydroquinone + Fumarate (R02164, EC 1.3.5.1). Catalysed by succinate dehydrogenase flavoprotein subunit: JGS08_16840; succinate dehydrogenase iron-sulfur subunit: JGS08_16835; succinate dehydrogenase cytochrome b subunit: sdhC (JGS08_16850); succinate dehydrogenase membrane anchor subunit: sdhD (JGS08_16845).
9. Fumarate <=> (S)-Malate. (S)-Malate <=> Fumarate + H2O (R01082, EC 4.2.1.2). Catalysed by fumarate hydratase, class I: JGS08_21200; fumarate hydratase, class II: JGS08_06450.
10. (S)-Malate <=> Oxaloacetate. (S)-Malate + Quinone <=> Oxaloacetate + Hydroquinone (R00361, EC 1.1.5.4). Catalysed by malate dehydrogenase (quinone): mqo (JGS08_05275), mqo (JGS08_14295).

## Reaction sequence 7
1. Pyruvate <=> (S)-2-Acetolactate. (S)-2-Acetolactate + CO2 <=> 2 Pyruvate (R00226, EC 2.2.1.6). Catalysed by acetolactate synthase I/II/III large subunit: JGS08_04490; acetolactate synthase I/III small subunit: ilvN (JGS08_04495).
2. (S)-2-Acetolactate <=> 3-Hydroxy-3-methyl-2-oxobutanoic acid (R05071, EC 1.1.1.86). Catalysed by ketol-acid reductoisomerase: ilvC (JGS08_04500).
3. 3-Hydroxy-3-methyl-2-oxobutanoic acid => (R)-2,3-Dihydroxy-3-methylbutanoate. (R)-2,3-Dihydroxy-3-methylbutanoate + NADP+ <=> 3-Hydroxy-3-methyl-2-oxobutanoic acid + NADPH + H+ (R04440, EC 1.1.1.86). Catalysed by ketol-acid reductoisomerase: ilvC.
- Alternative to steps 2-3: (S)-2-Acetolactate => (R)-2,3-Dihydroxy-3-methylbutanoate. (R)-2,3-Dihydroxy-3-methylbutanoate + NADP+ <=> (S)-2-Acetolactate + NADPH + H+ (R04439, EC 1.1.1.86). Catalysed by ketol-acid reductoisomerase: ilvC.
4. (R)-2,3-Dihydroxy-3-methylbutanoate <=> 3-Methyl-2-oxobutanoic acid. (R)-2,3-Dihydroxy-3-methylbutanoate <=> 3-Methyl-2-oxobutanoic acid + H2O (R04441, EC 4.2.1.9). Catalysed by dihydroxy-acid dehydratase: ilvD (JGS08_24135).
5. 3-Methyl-2-oxobutanoic acid <=> L-Valine. L-Valine + 2-Oxoglutarate <=> 3-Methyl-2-oxobutanoic acid + L-Glutamate (R01214, EC 2.6.1.42). Catalysed by branched-chain amino acid aminotransferase: JGS08_19110.
6. New starting compound: 2-Oxobutanoate <=> (S)-2-Aceto-2-hydroxybutanoate. Pyruvate + 2-Oxobutanoate <=> (S)-2-Aceto-2-hydroxybutanoate + CO2 (R08648, EC 2.2.1.6). Catalysed by acetolactate synthase I/II/III large subunit: JGS08_04490; acetolactate synthase I/III small subunit: ilvN.
7. (S)-2-Aceto-2-hydroxybutanoate <=> (R)-3-Hydroxy-3-methyl-2-oxopentanoate (R05069, EC 1.1.1.86). Catalysed by ketol-acid reductoisomerase: ilvC.
8. (R)-3-Hydroxy-3-methyl-2-oxopentanoate => (R)-2,3-Dihydroxy-3-methylpentanoate. (R)-2,3-Dihydroxy-3-methylpentanoate + NADP+ <=> (R)-3-Hydroxy-3-methyl-2-oxopentanoate + NADPH + H+ (R05068, EC 1.1.1.86). Catalysed by ketol-acid reductoisomerase: ilvC.
9. (R)-2,3-Dihydroxy-3-methylpentanoate <=> (S)-3-Methyl-2-oxopentanoic acid. (R)-2,3-Dihydroxy-3-methylpentanoate <=> (S)-3-Methyl-2-oxopentanoic acid + H2O (R05070, EC 4.2.1.9). Catalysed by dihydroxy-acid dehydratase: ilvD.
10. (S)-3-Methyl-2-oxopentanoic acid <=> L-Isoleucine. L-Isoleucine + 2-Oxoglutarate <=> (S)-3-Methyl-2-oxopentanoic acid + L-Glutamate (R02199, EC 2.6.1.42). Catalysed by branched-chain amino acid aminotransferase: JGS08_19110.

## Reaction sequence 8
1. L-Aspartate <=> 4-Phospho-L-aspartate. ATP + L-Aspartate <=> ADP + 4-Phospho-L-aspartate (R00480, EC 2.7.2.4). Catalysed by aspartate kinase: JGS08_07030.
2. 4-Phospho-L-aspartate <=> L-Aspartate 4-semialdehyde. L-Aspartate 4-semialdehyde + Orthophosphate + NADP+ <=> 4-Phospho-L-aspartate + NADPH + H+ (R02291, EC 1.2.1.11). Catalysed by aspartate-semialdehyde dehydrogenase: asd (JGS08_16945).
3. L-Aspartate 4-semialdehyde <=> (2S,4S)-4-Hydroxy-2,3,4,5-tetrahydrodipicolinate. L-Aspartate 4-semialdehyde + Pyruvate <=> (2S,4S)-4-Hydroxy-2,3,4,5-tetrahydrodipicolinate + H2O (R10147, EC 4.3.3.7). Catalysed by 4-hydroxy-tetrahydrodipicolinate synthase: JGS08_08540, JGS08_24660.
4. (2S,4S)-4-Hydroxy-2,3,4,5-tetrahydrodipicolinate <=> 2,3,4,5-Tetrahydrodipicolinate. 2,3,4,5-Tetrahydrodipicolinate + NAD+ + H2O <=> (2S,4S)-4-Hydroxy-2,3,4,5-tetrahydrodipicolinate + NADH + H+ (R04198, EC 1.17.1.8). Catalysed by 4-hydroxy-tetrahydrodipicolinate reductase: dapB (JGS08_21945). Alternatively: 2,3,4,5-Tetrahydrodipicolinate + NADP+ + H2O <=> (2S,4S)-4-Hydroxy-2,3,4,5-tetrahydrodipicolinate + NADPH + H+ (R04199, EC 1.17.1.8). Catalysed by 4-hydroxy-tetrahydrodipicolinate reductase: dapB.
5. 2,3,4,5-Tetrahydrodipicolinate <=> N-Succinyl-2-L-amino-6-oxoheptanedioate. Succinyl-CoA + 2,3,4,5-Tetrahydrodipicolinate + H2O <=> CoA + N-Succinyl-2-L-amino-6-oxoheptanedioate (R04365, EC 2.3.1.117). Catalysed by 2,3,4,5-tetrahydropyridine-2,6-dicarboxylate N-succinyltransferase: dapD (JGS08_07590).
6. N-Succinyl-2-L-amino-6-oxoheptanedioate <=> N-Succinyl-LL-2,6-diaminoheptanedioate. N-Succinyl-LL-2,6-diaminoheptanedioate + 2-Oxoglutarate <=> N-Succinyl-2-L-amino-6-oxoheptanedioate + L-Glutamate (R04475, EC 2.6.1.17). Catalysed by acetylornithine/N-succinyldiaminopimelate aminotransferase: JGS08_14430; N-succinyldiaminopimelate aminotransferase: dapC (JGS08_07610).
7. N-Succinyl-LL-2,6-diaminoheptanedioate <=> LL-2,6-Diaminoheptanedioate. N-Succinyl-LL-2,6-diaminoheptanedioate + H2O <=> Succinate + LL-2,6-Diaminoheptanedioate (R02734, EC 3.5.1.18). Catalysed by succinyl-diaminopimelate desuccinylase: dapE (JGS08_07565).
8. LL-2,6-Diaminoheptanedioate <=> meso-2,6-Diaminoheptanedioate (R02735, EC 5.1.1.7). Catalysed by diaminopimelate epimerase: dapF (JGS08_25415).
9. meso-2,6-Diaminoheptanedioate <=> L-Lysine. meso-2,6-Diaminoheptanedioate <=> L-Lysine + CO2 (R00451, EC 4.1.1.20). Catalysed by diaminopimelate decarboxylase: JGS08_13345, lysA (JGS08_25410).

## Reaction sequence 9
1. L-Glutamate <=> L-Glutamyl-tRNA(Glu). tRNA(Glu) + L-Glutamate + ATP <=> L-Glutamyl-tRNA(Glu) + Diphosphate + AMP (R05578, EC 6.1.1.17). Catalysed by glutamyl-tRNA synthetase: JGS08_17010.
2. L-Glutamyl-tRNA(Glu) <=> (S)-4-Amino-5-oxopentanoate. L-Glutamyl-tRNA(Glu) + NADPH + H+ <=> (S)-4-Amino-5-oxopentanoate + tRNA(Glu) + NADP+ (R04109, EC 1.2.1.70). Catalysed by glutamyl-tRNA reductase: JGS08_05135.
3. (S)-4-Amino-5-oxopentanoate <=> 5-Aminolevulinate. 5-Aminolevulinate <=> (S)-4-Amino-5-oxopentanoate (R02272, EC 5.4.3.8). Catalysed by glutamate-1-semialdehyde 2,1-aminomutase: hemL (JGS08_02780).
4. 5-Aminolevulinate <=> Porphobilinogen. 2 5-Aminolevulinate <=> Porphobilinogen + 2 H2O (R00036, EC 4.2.1.24). Catalysed by porphobilinogen synthase: hemB (JGS08_00830).
5. Porphobilinogen <=> Hydroxymethylbilane. 4 Porphobilinogen + H2O <=> Hydroxymethylbilane + 4 Ammonia (R00084, EC 2.5.1.61). Catalysed by hydroxymethylbilane synthase: hemC (JGS08_27160).
6. Hydroxymethylbilane <=> Uroporphyrinogen III. Hydroxymethylbilane <=> Uroporphyrinogen III + H2O (R03165, EC 4.2.1.75). Catalysed by uroporphyrinogen-III synthase: JGS08_27155.
7. Uroporphyrinogen III <=> Coproporphyrinogen III. Uroporphyrinogen III <=> Coproporphyrinogen III + 4 CO2 (R03197, EC 4.1.1.37). Catalysed by uroporphyrinogen decarboxylase: hemE (JGS08_01395).
8. Coproporphyrinogen III <=> Protoporphyrinogen IX. Coproporphyrinogen III + Oxygen <=> Protoporphyrinogen IX + 2 CO2 + 2 H2O (R03220, EC 1.3.3.3). Catalysed by coproporphyrinogen III oxidase: hemF (JGS08_26945).
9. Protoporphyrinogen IX <=> Protoporphyrin. Protoporphyrinogen IX + 3 Acceptor <=> Protoporphyrin + 3 Reduced acceptor (R12605, EC 1.3.99.-). Catalysed by protoporphyrinogen IX oxidase: hemJ (JGS08_02195).
10. Protoporphyrin <=> Heme. Protoporphyrin + Fe2+ <=> Heme + 2 H+ (R00310, EC 4.98.1.1). Catalysed by protoporphyrin/coproporphyrin ferrochelatase: hemH (JGS08_05230).

## Reaction sequence 10
1. Cob(II)yrinate a,c diamide <=> Adenosyl cobyrinate a,c diamide. 2 ATP + 2 Cob(II)yrinate a,c diamide + [Reduced NADPH---hemoprotein reductase] <=> 2 Triphosphate + 2 Adenosyl cobyrinate a,c diamide + [Oxidized NADPH---hemoprotein reductase] (R12184, EC 2.5.1.17). Catalysed by cob(I)alamin adenosyltransferase: JGS08_21415; cob(I)alamin adenosyltransferase: cobO (JGS08_06345).
2. Adenosyl cobyrinate a,c diamide <=> Adenosyl cobyrinate hexaamide. Adenosyl cobyrinate a,c diamide + 4 L-Glutamine + 4 ATP + 4 H2O <=> Adenosyl cobyrinate hexaamide + 4 L-Glutamate + 4 Orthophosphate + 4 ADP (R05225, EC 6.3.5.10). Catalysed by adenosylcobyric acid synthase: JGS08_06370.
3. Adenosyl cobyrinate hexaamide <=> Adenosyl cobinamide. ATP + Adenosyl cobyrinate hexaamide + (R)-1-Aminopropan-2-ol <=> ADP + Orthophosphate + Adenosyl cobinamide (R07302, EC 6.3.1.10). Catalysed by cobalamin biosynthesis protein CobC: JGS08_06365; adenosylcobinamide-phosphate synthase: JGS08_06360.
4. Adenosyl cobinamide <=> Adenosyl cobinamide phosphate. Adenosyl cobinamide + ATP <=> Adenosyl cobinamide phosphate + ADP (R05221, EC 2.7.1.156). Catalysed by adenosylcobinamide kinase / adenosylcobinamide-phosphate guanylyltransferase: cobU (JGS08_06375). Alternatively: Adenosyl cobinamide + GTP <=> Adenosyl cobinamide phosphate + GDP (R06558, EC 2.7.1.156). Catalysed by adenosylcobinamide kinase / adenosylcobinamide-phosphate guanylyltransferase: cobU.
- Alternative to steps 3-4: Adenosyl cobyrinate hexaamide <=> Adenosyl cobinamide phosphate. Adenosyl cobyrinate hexaamide + D-1-Aminopropan-2-ol O-phosphate + ATP <=> Adenosyl cobinamide phosphate + ADP + Orthophosphate (R06529, EC 6.3.1.10). Catalysed by cobalamin biosynthesis protein CobC: JGS08_06365; adenosylcobinamide-phosphate synthase: JGS08_06360.
5. Adenosyl cobinamide phosphate <=> Adenosine-GDP-cobinamide. Adenosyl cobinamide phosphate + GTP <=> Adenosine-GDP-cobinamide + Diphosphate (R05222, EC 2.7.7.62). Catalysed by adenosylcobinamide kinase / adenosylcobinamide-phosphate guanylyltransferase: cobU.
6. New starting compound: Dimethylbenzimidazole <=> N1-(5-Phospho-alpha-D-ribosyl)-5,6-dimethylbenzimidazole. Nicotinate D-ribonucleotide + Dimethylbenzimidazole <=> Nicotinate + N1-(5-Phospho-alpha-D-ribosyl)-5,6-dimethylbenzimidazole + H+ (R04148, EC 2.4.2.21). Catalysed by nicotinate-nucleotide--dimethylbenzimidazole phosphoribosyltransferase: cobT (JGS08_06380).
7. N1-(5-Phospho-alpha-D-ribosyl)-5,6-dimethylbenzimidazole <=> alpha-Ribazole. N1-(5-Phospho-alpha-D-ribosyl)-5,6-dimethylbenzimidazole + H2O <=> alpha-Ribazole + Orthophosphate (R04594, EC 3.1.3.73). Catalysed by alpha-ribazole phosphatase: JGS08_06385.
8. Adenosine-GDP-cobinamide + alpha-Ribazole <=> Cobamide coenzyme. Cobamide coenzyme + GMP <=> Adenosine-GDP-cobinamide + alpha-Ribazole (R05223, EC 2.7.8.26). Catalysed by adenosylcobinamide-GDP ribazoletransferase: JGS08_06390.

## Reaction sequence 11
1. Malonyl-[acyl-carrier protein] <=> Malonyl-[acp] methyl ester. S-Adenosyl-L-methionine + Malonyl-[acyl-carrier protein] <=> S-Adenosyl-L-homocysteine + Malonyl-[acp] methyl ester (R09543, EC 2.1.1.197). Catalysed by malonyl-CoA O-methyltransferase: bioC (JGS08_01725).
2. Malonyl-[acp] methyl ester <=> 3-Ketoglutaryl-[acp] methyl ester. Malonyl-[acp] methyl ester + Malonyl-[acyl-carrier protein] <=> 3-Ketoglutaryl-[acp] methyl ester + CO2 + Acyl-carrier protein (R10115, EC 2.3.1.179, 2.3.1.41). Catalysed by 3-oxoacyl-[acyl-carrier-protein] synthase I: fabB; 3-oxoacyl-[acyl-carrier-protein] synthase II: fabF.
3. 3-Ketoglutaryl-[acp] methyl ester <=> 3-Hydroxyglutaryl-[acp] methyl ester. 3-Ketoglutaryl-[acp] methyl ester + NADPH + H+ <=> 3-Hydroxyglutaryl-[acp] methyl ester + NADP+ (R10116, EC 1.1.1.100). Catalysed by 3-oxoacyl-[acyl-carrier protein] reductase: fabG, JGS08_17420, JGS08_21370, JGS08_22695.
4. 3-Hydroxyglutaryl-[acp] methyl ester <=> Enoylglutaryl-[acp] methyl ester. 3-Hydroxyglutaryl-[acp] methyl ester <=> Enoylglutaryl-[acp] methyl ester + H2O (R10117, EC 4.2.1.59). Catalysed by 3-hydroxyacyl-[acyl-carrier-protein] dehydratase: fabZ.
5. Enoylglutaryl-[acp] methyl ester <=> Glutaryl-[acp] methyl ester. Enoylglutaryl-[acp] methyl ester + NADPH + H+ <=> Glutaryl-[acp] methyl ester + NADP+ (R10118, EC 1.3.1.10). Catalysed by enoyl-[acyl-carrier protein] reductase I: JGS08_09510.
6. Glutaryl-[acp] methyl ester <=> 3-Ketopimeloyl-[acp] methyl ester. Glutaryl-[acp] methyl ester + Malonyl-[acyl-carrier protein] <=> 3-Ketopimeloyl-[acp] methyl ester + CO2 + Acyl-carrier protein (R10119, EC 2.3.1.179, 2.3.1.41). Catalysed by 3-oxoacyl-[acyl-carrier-protein] synthase I: fabB; 3-oxoacyl-[acyl-carrier-protein] synthase II: fabF.
7. 3-Ketopimeloyl-[acp] methyl ester <=> 3-Hydroxypimeloyl-[acp] methyl ester. 3-Ketopimeloyl-[acp] methyl ester + NADPH + H+ <=> 3-Hydroxypimeloyl-[acp] methyl ester + NADP+ (R10120, EC 1.1.1.100). Catalysed by 3-oxoacyl-[acyl-carrier protein] reductase: fabG, JGS08_17420, JGS08_21370, JGS08_22695.
8. 3-Hydroxypimeloyl-[acp] methyl ester <=> Enoylpimeloyl-[acp] methyl ester. 3-Hydroxypimeloyl-[acp] methyl ester <=> Enoylpimeloyl-[acp] methyl ester + H2O (R10121, EC 4.2.1.59). Catalysed by 3-hydroxyacyl-[acyl-carrier-protein] dehydratase: fabZ.
9. Enoylpimeloyl-[acp] methyl ester <=> Pimeloyl-[acyl-carrier protein] methyl ester. Enoylpimeloyl-[acp] methyl ester + NADPH + H+ <=> Pimeloyl-[acyl-carrier protein] methyl ester + NADP+ (R10122, EC 1.3.1.10). Catalysed by enoyl-[acyl-carrier protein] reductase I: JGS08_09510.
10. Pimeloyl-[acyl-carrier protein] methyl ester <=> Pimeloyl-[acyl-carrier protein]. Pimeloyl-[acyl-carrier protein] methyl ester + H2O <=> Pimeloyl-[acyl-carrier protein] + Methanol (R09725, EC 3.1.1.85). Catalysed by pimeloyl-[acyl-carrier protein] methyl ester esterase: JGS08_01720.

## Reaction sequence 12
1. GTP <=> 2,5-Diamino-6-(5-phospho-D-ribosylamino)pyrimidin-4(3H)-one. GTP + 4 H2O <=> Formate + 2,5-Diamino-6-(5-phospho-D-ribosylamino)pyrimidin-4(3H)-one + 2 Orthophosphate (R00425, EC 3.5.4.25). Catalysed by GTP cyclohydrolase II: ribA (JGS08_22915); 3,4-dihydroxy 2-butanone 4-phosphate synthase / GTP cyclohydrolase II: JGS08_14220, ribB (JGS08_22935).
2. 2,5-Diamino-6-(5-phospho-D-ribosylamino)pyrimidin-4(3H)-one <=> 5-Amino-6-(5'-phosphoribosylamino)uracil. 2,5-Diamino-6-(5-phospho-D-ribosylamino)pyrimidin-4(3H)-one + H2O <=> 5-Amino-6-(5'-phosphoribosylamino)uracil + Ammonia (R03459, EC 3.5.4.26). Catalysed by diaminohydroxyphosphoribosylaminopyrimidine deaminase / 5-amino-6-(5-phosphoribosylamino)uracil reductase: ribD (JGS08_22945).
3. 5-Amino-6-(5'-phosphoribosylamino)uracil <=> 5-Amino-6-(5'-phospho-D-ribitylamino)uracil. 5-Amino-6-(5'-phospho-D-ribitylamino)uracil + NADP+ <=> 5-Amino-6-(5'-phosphoribosylamino)uracil + NADPH + H+ (R03458, EC 1.1.1.193). Catalysed by diaminohydroxyphosphoribosylaminopyrimidine deaminase / 5-amino-6-(5-phosphoribosylamino)uracil reductase: ribD.
4. 5-Amino-6-(5'-phospho-D-ribitylamino)uracil <=> 5-Amino-6-(1-D-ribitylamino)uracil. 5-Amino-6-(5'-phospho-D-ribitylamino)uracil + H2O <=> 5-Amino-6-(1-D-ribitylamino)uracil + Orthophosphate (R07280, EC 3.1.3.104). Catalysed by FMN hydrolase / 5-amino-6-(5-phospho-D-ribitylamino)uracil phosphatase: JGS08_25430.
5. New starting compound: D-Ribulose 5-phosphate <=> L-3,4-Dihydroxybutan-2-one 4-phosphate. D-Ribulose 5-phosphate <=> L-3,4-Dihydroxybutan-2-one 4-phosphate + Formate (R07281, EC 4.1.99.12). Catalysed by 3,4-dihydroxy 2-butanone 4-phosphate synthase / GTP cyclohydrolase II: JGS08_14220, ribB.
6. 5-Amino-6-(1-D-ribitylamino)uracil + L-3,4-Dihydroxybutan-2-one 4-phosphate <=> 6,7-Dimethyl-8-(D-ribityl)lumazine. 5-Amino-6-(1-D-ribitylamino)uracil + L-3,4-Dihydroxybutan-2-one 4-phosphate <=> 6,7-Dimethyl-8-(D-ribityl)lumazine + 2 H2O + Orthophosphate (R04457, EC 2.5.1.78). Catalysed by 6,7-dimethyl-8-ribityllumazine synthase: JGS08_07015, ribE (JGS08_22930).
7. 6,7-Dimethyl-8-(D-ribityl)lumazine <=> Riboflavin. 2 6,7-Dimethyl-8-(D-ribityl)lumazine <=> Riboflavin + 5-Amino-6-(1-D-ribitylamino)uracil (R00066, EC 2.5.1.9). Catalysed by riboflavin synthase: JGS08_22940.
8. Riboflavin <=> FMN. ATP + Riboflavin <=> ADP + FMN (R00549, EC 2.7.1.26). Catalysed by riboflavin kinase / FMN adenylyltransferase: ribF (JGS08_03770).
9. FMN <=> FAD. ATP + FMN <=> Diphosphate + FAD (R00161, EC 2.7.7.2). Catalysed by riboflavin kinase / FMN adenylyltransferase: ribF.

## Reaction sequence 13 (genes listed for only part of it)
1. 5-Phospho-alpha-D-ribose 1-diphosphate <=> 1-(5-Phospho-D-ribosyl)-ATP. 1-(5-Phospho-D-ribosyl)-ATP + Diphosphate <=> ATP + 5-Phospho-alpha-D-ribose 1-diphosphate (R01071, EC 2.4.2.17). Catalysed by ATP phosphoribosyltransferase: JGS08_21635; ATP phosphoribosyltransferase regulatory subunit: JGS08_23600.
2. 1-(5-Phospho-D-ribosyl)-ATP <=> Phosphoribosyl-AMP. 1-(5-Phospho-D-ribosyl)-ATP + H2O <=> Phosphoribosyl-AMP + Diphosphate (R04035, EC 3.6.1.31). Catalysed by phosphoribosyl-ATP pyrophosphohydrolase: JGS08_24210.
3. Phosphoribosyl-AMP <=> 5-(5-Phospho-D-ribosylaminoformimino)-1-(5-phosphoribosyl)-imidazole-4-carboxamide. Phosphoribosyl-AMP + H2O <=> 5-(5-Phospho-D-ribosylaminoformimino)-1-(5-phosphoribosyl)-imidazole-4-carboxamide (R04037, EC 3.5.4.19). Catalysed by phosphoribosyl-AMP cyclohydrolase: hisI (JGS08_24205).
4. 5-(5-Phospho-D-ribosylaminoformimino)-1-(5-phosphoribosyl)-imidazole-4-carboxamide <=> N-(5'-Phospho-D-1'-ribulosylformimino)-5-amino-1-(5''-phospho-D-ribosyl)-4-imidazolecarboxamide (R04640, EC 5.3.1.16). Catalysed by phosphoribosylformimino-5-aminoimidazole carboxamide ribotide isomerase: hisA (JGS08_25110).
5. N-(5'-Phospho-D-1'-ribulosylformimino)-5-amino-1-(5''-phospho-D-ribosyl)-4-imidazolecarboxamide <=> D-erythro-1-(Imidazol-4-yl)glycerol 3-phosphate. N-(5'-Phospho-D-1'-ribulosylformimino)-5-amino-1-(5''-phospho-D-ribosyl)-4-imidazolecarboxamide + L-Glutamine <=> D-erythro-1-(Imidazol-4-yl)glycerol 3-phosphate + 1-(5'-Phosphoribosyl)-5-amino-4-imidazolecarboxamide + L-Glutamate (R04558, EC 4.3.2.10). Catalysed by imidazole glycerol-phosphate synthase subunit HisF: hisF (JGS08_25105); imidazole glycerol-phosphate synthase subunit HisH: hisH (JGS08_25120).
6. D-erythro-1-(Imidazol-4-yl)glycerol 3-phosphate <=> 3-(Imidazol-4-yl)-2-oxopropyl phosphate. D-erythro-1-(Imidazol-4-yl)glycerol 3-phosphate <=> 3-(Imidazol-4-yl)-2-oxopropyl phosphate + H2O (R03457, EC 4.2.1.19). Catalysed by imidazoleglycerol-phosphate dehydratase: hisB (JGS08_25125).
7. 3-(Imidazol-4-yl)-2-oxopropyl phosphate <=> L-Histidinol phosphate. L-Histidinol phosphate + 2-Oxoglutarate <=> 3-(Imidazol-4-yl)-2-oxopropyl phosphate + L-Glutamate (R03243, EC 2.6.1.9). Catalysed by histidinol-phosphate aminotransferase: JGS08_21625.
8. L-Histidinol phosphate <=> L-Histidinol. Reaction R03013. No gene is listed for this step.
9. L-Histidinol <=> L-Histidinal. L-Histidinol + NAD+ <=> L-Histidinal + NADH + H+ (R03012, EC 1.1.1.23). Catalysed by histidinol dehydrogenase: hisD (JGS08_21630).
10. L-Histidinal <=> L-Histidine. L-Histidinal + H2O + NAD+ <=> L-Histidine + NADH + H+ (R01163, EC 1.1.1.23). Catalysed by histidinol dehydrogenase: hisD.

## Reaction sequence 14 (genes listed for only part of it)
1. L-Methionine <=> S-Adenosyl-L-methionine. Orthophosphate + Diphosphate + S-Adenosyl-L-methionine <=> ATP + L-Methionine + H2O (R00177, EC 2.5.1.6). Catalysed by S-adenosylmethionine synthetase: JGS08_24600.
2. S-Adenosyl-L-methionine <=> S-Adenosylmethioninamine. S-Adenosyl-L-methionine + H+ <=> S-Adenosylmethioninamine + CO2 (R00178, EC 4.1.1.50). Catalysed by S-adenosylmethionine decarboxylase: speD (JGS08_02170).
3. S-Adenosylmethioninamine <=> 5'-Methylthioadenosine. S-Adenosylmethioninamine + Putrescine <=> 5'-Methylthioadenosine + Spermidine (R01920, EC 2.5.1.16). Catalysed by spermidine synthase: speE (JGS08_17520).
4. 5'-Methylthioadenosine <=> 5-Methylthio-D-ribose. Reaction R01401. No gene is listed for this step.
5. 5-Methylthio-D-ribose <=> S-Methyl-5-thio-D-ribose 1-phosphate. Reaction R04143. No gene is listed for this step.
- Alternative to steps 4-5: 5'-Methylthioadenosine <=> S-Methyl-5-thio-D-ribose 1-phosphate. 5'-Methylthioadenosine + Orthophosphate <=> Adenine + S-Methyl-5-thio-D-ribose 1-phosphate (R01402, EC 2.4.2.28). Catalysed by purine-nucleoside/S-methyl-5'-thioadenosine phosphorylase / adenosine deaminase: pgeF (JGS08_03930).
6. S-Methyl-5-thio-D-ribose 1-phosphate <=> S-Methyl-5-thio-D-ribulose 1-phosphate (R04420, EC 5.3.1.23). Catalysed by methylthioribose-1-phosphate isomerase: mtnA (JGS08_06515).
7. S-Methyl-5-thio-D-ribulose 1-phosphate <=> 2,3-Diketo-5-methylthiopentyl-1-phosphate. S-Methyl-5-thio-D-ribulose 1-phosphate <=> 2,3-Diketo-5-methylthiopentyl-1-phosphate + H2O (R07392, EC 4.2.1.109). Catalysed by methylthioribulose-1-phosphate dehydratase: JGS08_17565.
8. 2,3-Diketo-5-methylthiopentyl-1-phosphate <=> 2-Hydroxy-3-keto-5-methylthiopentenyl-1-phosphate. Reaction R07393. No gene is listed for this step.
9. 2-Hydroxy-3-keto-5-methylthiopentenyl-1-phosphate <=> 1,2-Dihydroxy-5-(methylthio)pent-1-en-3-one. Reaction R07394. No gene is listed for this step.
- Alternative to steps 8-9: 2,3-Diketo-5-methylthiopentyl-1-phosphate <=> 1,2-Dihydroxy-5-(methylthio)pent-1-en-3-one. 2,3-Diketo-5-methylthiopentyl-1-phosphate + H2O <=> 1,2-Dihydroxy-5-(methylthio)pent-1-en-3-one + Orthophosphate (R07395, EC 3.1.3.77). Catalysed by enolase-phosphatase E1: mtnC (JGS08_17555).
10. 1,2-Dihydroxy-5-(methylthio)pent-1-en-3-one <=> 4-Methylthio-2-oxobutanoic acid. 1,2-Dihydroxy-5-(methylthio)pent-1-en-3-one + Oxygen <=> 4-Methylthio-2-oxobutanoic acid + Formate (R07364, EC 1.13.11.54). Catalysed by 1,2-dihydroxy-3-keto-5-methylthiopentene dioxygenase: JGS08_17560.
11. 4-Methylthio-2-oxobutanoic acid <=> L-Methionine. 4-Methylthio-2-oxobutanoic acid + L-Glutamate <=> L-Methionine + 2-Oxoglutarate (R07396, EC 2.6.1.57). Catalysed by aromatic-amino-acid transaminase: JGS08_17020, JGS08_25130.

## Reaction sequence 15
1. Chorismate <=> 4-Hydroxybenzoate. 4-Hydroxybenzoate + Pyruvate <=> Chorismate (R01302, EC 4.1.3.40). Catalysed by chorismate lyase: JGS08_26185.
2. 4-Hydroxybenzoate + all-trans-Polyprenyl diphosphate <=> 4-Hydroxy-3-polyprenylbenzoate. all-trans-Polyprenyl diphosphate + 4-Hydroxybenzoate <=> 4-Hydroxy-3-polyprenylbenzoate + Diphosphate (R05000, EC 2.5.1.39). Catalysed by 4-hydroxybenzoate polyprenyltransferase: ubiA (JGS08_26190).
3. 4-Hydroxy-3-polyprenylbenzoate <=> 2-Polyprenylphenol. 2-Polyprenylphenol + CO2 <=> 4-Hydroxy-3-polyprenylbenzoate (R04985, EC 4.1.1.98). Catalysed by 4-hydroxy-3-polyprenylbenzoate decarboxylase: ubiD (JGS08_00880); flavin prenyltransferase: ubiX (JGS08_22760).
4. 2-Polyprenylphenol <=> 2-Polyprenyl-6-hydroxyphenol. 2-Polyprenylphenol + NADPH + H+ + Oxygen <=> 2-Polyprenyl-6-hydroxyphenol + NADP+ + H2O (R08768, EC 1.14.13.240). Catalysed by 2-polyprenylphenol 6-hydroxylase: JGS08_00985.
5. 2-Polyprenyl-6-hydroxyphenol <=> 2-Polyprenyl-6-methoxyphenol. 2-Polyprenyl-6-hydroxyphenol + S-Adenosyl-L-methionine <=> 2-Polyprenyl-6-methoxyphenol + S-Adenosyl-L-homocysteine (R08769, EC 2.1.1.222). Catalysed by 2-polyprenyl-6-hydroxyphenyl methylase / 3-demethylubiquinone-9 3-methyltransferase: ubiG (JGS08_06505), JGS08_27195.
6. 2-Polyprenyl-6-methoxyphenol <=> 2-Methoxy-6-all-trans-polyprenyl-1,4-benzoquinol. 2-Polyprenyl-6-methoxyphenol + Oxygen <=> 2-Methoxy-6-all-trans-polyprenyl-1,4-benzoquinol + H2O (R12658, EC 1.14.13.-). Catalysed by 2-octaprenyl-6-methoxyphenol hydroxylase: ubiH (JGS08_00980).
7. 2-Methoxy-6-all-trans-polyprenyl-1,4-benzoquinol <=> 5-Methoxy-2-methyl-3-(all-trans-polyprenyl)benzene-1,4-diol. S-Adenosyl-L-methionine + 2-Methoxy-6-all-trans-polyprenyl-1,4-benzoquinol <=> S-Adenosyl-L-homocysteine + 5-Methoxy-2-methyl-3-(all-trans-polyprenyl)benzene-1,4-diol (R09737, EC 2.1.1.201). Catalysed by demethylmenaquinone methyltransferase / 2-methoxy-6-polyprenyl-1,4-benzoquinol methylase: ubiE (JGS08_24190).
8. 5-Methoxy-2-methyl-3-(all-trans-polyprenyl)benzene-1,4-diol <=> 3-Demethylubiquinol. 5-Methoxy-2-methyl-3-(all-trans-polyprenyl)benzene-1,4-diol + Reduced acceptor + Oxygen <=> 3-Demethylubiquinol + Acceptor + H2O (R12067, EC 1.14.99.60). Catalysed by 3-demethoxyubiquinol 3-hydroxylase: coq7 (JGS08_02175).
9. 3-Demethylubiquinol <=> Ubiquinol. S-Adenosyl-L-methionine + 3-Demethylubiquinol <=> S-Adenosyl-L-homocysteine + Ubiquinol (R12657, EC 2.1.1.64). Catalysed by 2-polyprenyl-6-hydroxyphenyl methylase / 3-demethylubiquinone-9 3-methyltransferase: ubiG, JGS08_27195.

## Reaction sequence 16
1. D-Glyceraldehyde 3-phosphate + Pyruvate <=> 1-Deoxy-D-xylulose 5-phosphate. Pyruvate + D-Glyceraldehyde 3-phosphate <=> 1-Deoxy-D-xylulose 5-phosphate + CO2 (R05636, EC 2.2.1.7). Catalysed by 1-deoxy-D-xylulose-5-phosphate synthase: dxs (JGS08_22905).
2. 1-Deoxy-D-xylulose 5-phosphate <=> 2-C-Methyl-D-erythritol 4-phosphate. 2-C-Methyl-D-erythritol 4-phosphate + NADP+ <=> 1-Deoxy-D-xylulose 5-phosphate + NADPH + H+ (R05688, EC 1.1.1.267). Catalysed by 1-deoxy-D-xylulose-5-phosphate reductoisomerase: JGS08_07655.
3. 2-C-Methyl-D-erythritol 4-phosphate <=> 4-(Cytidine 5'-diphospho)-2-C-methyl-D-erythritol. 2-C-Methyl-D-erythritol 4-phosphate + CTP <=> 4-(Cytidine 5'-diphospho)-2-C-methyl-D-erythritol + Diphosphate (R05633, EC 2.7.7.60). Catalysed by 2-C-methyl-D-erythritol 4-phosphate cytidylyltransferase: ispD (JGS08_07735).
4. 4-(Cytidine 5'-diphospho)-2-C-methyl-D-erythritol <=> 2-Phospho-4-(cytidine 5'-diphospho)-2-C-methyl-D-erythritol. 4-(Cytidine 5'-diphospho)-2-C-methyl-D-erythritol + ATP <=> 2-Phospho-4-(cytidine 5'-diphospho)-2-C-methyl-D-erythritol + ADP (R05634, EC 2.7.1.148). Catalysed by 4-diphosphocytidyl-2-C-methyl-D-erythritol kinase: ispE (JGS08_05120).
5. 2-Phospho-4-(cytidine 5'-diphospho)-2-C-methyl-D-erythritol <=> 2-C-Methyl-D-erythritol 2,4-cyclodiphosphate. 2-Phospho-4-(cytidine 5'-diphospho)-2-C-methyl-D-erythritol <=> 2-C-Methyl-D-erythritol 2,4-cyclodiphosphate + CMP (R05637, EC 4.6.1.12). Catalysed by 2-C-methyl-D-erythritol 2,4-cyclodiphosphate synthase: ispF (JGS08_07755).
6. 2-C-Methyl-D-erythritol 2,4-cyclodiphosphate <=> 1-Hydroxy-2-methyl-2-butenyl 4-diphosphate. 2-C-Methyl-D-erythritol 2,4-cyclodiphosphate + 2 Reduced ferredoxin <=> 1-Hydroxy-2-methyl-2-butenyl 4-diphosphate + H2O + 2 Oxidized ferredoxin (R08689, EC 1.17.7.1). Catalysed by (E)-4-hydroxy-3-methylbut-2-enyl-diphosphate synthase: ispG (JGS08_18575). Alternatively: 1-Hydroxy-2-methyl-2-butenyl 4-diphosphate + H2O + Oxidized flavodoxin <=> 2-C-Methyl-D-erythritol 2,4-cyclodiphosphate + Reduced flavodoxin (R10859, EC 1.17.7.3). Catalysed by (E)-4-hydroxy-3-methylbut-2-enyl-diphosphate synthase: ispG.
7. 1-Hydroxy-2-methyl-2-butenyl 4-diphosphate <=> Isopentenyl diphosphate. 1-Hydroxy-2-methyl-2-butenyl 4-diphosphate + 2 Reduced ferredoxin + 2 H+ <=> Isopentenyl diphosphate + 2 Oxidized ferredoxin + H2O (R05884, EC 1.17.7.4). Catalysed by 4-hydroxy-3-methylbut-2-en-1-yl diphosphate reductase: ispH (JGS08_03790).
8. Isopentenyl diphosphate <=> Dimethylallyl diphosphate (R01123, EC 5.3.3.2). Catalysed by isopentenyl-diphosphate Delta-isomerase: JGS08_13520.

## Reaction sequence 17 (genes listed for only part of it)
1. L-Lysine <=> 5-Aminopentanamide. L-Lysine + Oxygen <=> 5-Aminopentanamide + CO2 + H2O (R00449, EC 1.13.12.2). Catalysed by lysine 2-monooxygenase: JGS08_01800.
2. 5-Aminopentanamide <=> 5-Aminopentanoate. 5-Aminopentanamide + H2O <=> 5-Aminopentanoate + Ammonia (R02273, EC 3.5.1.30). Catalysed by 5-aminopentanamidase: JGS08_01795.
3. 5-Aminopentanoate <=> 5-Oxopentanoate. 5-Aminopentanoate + 2-Oxoglutarate <=> 5-Oxopentanoate + L-Glutamate (R02274, EC 2.6.1.48). Catalysed by 4-aminobutyrate aminotransferase / (S)-3-amino-2-methylpropionate transaminase / 5-aminovalerate transaminase: gabT (JGS08_00405); 5-aminovalerate/4-aminobutyrate aminotransferase: gabT (JGS08_00535).
4. 5-Oxopentanoate <=> Glutarate. 5-Oxopentanoate + NAD+ + H2O <=> Glutarate + NADH + H+ (R02401, EC 1.2.1.20). Catalysed by succinate-semialdehyde dehydrogenase / glutarate-semialdehyde dehydrogenase: gabD (JGS08_00530), JGS08_14170, JGS08_25270.
5. Glutarate + 2-Oxoglutarate <=> (S)-2-Hydroxyglutarate + Succinate. Reaction R12216. No gene is listed for this step.

The pathway described above: Metabolic pathways - Pseudomonas cannabina pv. alisalensis
KEGG pathway pcab01100
